One subsystem of Path2Models BMID000000140494, a genome-scale metabolic model of Marivirga tractuosa (strain ATCC 23168 / DSM 4126 / NBRC 15989 / NCIMB 1408 / VKM B-1430 / H-43): 1 reaction and 3 genes.
The model assigns no subsystems; reactions are grouped by the KEGG pathway of their KEGG reaction, so a group may be only a fragment of its pathway. Arrows are two-way because the pipeline did not curate directions.

1. dTDPglucose 4,6-hydro-lyase, EC 4.2.1.46
   H2O + dTDP-4-dehydro-6-deoxy-alpha-D-glucose ⇌ dTDP-alpha-D-glucose  (intracellular)
   Genes: Ftrac_1464 or Ftrac_2490 or MetaCyc_GI2X_2525_MONOMER
   KEGG R06513

Subsystem: Biosynthesis of vancomycin group antibiotics